One subsystem of AGORA2 Clostridium botulinum A str Hall, a genome-scale metabolic model of Clostridium botulinum A str Hall, version 2.01: 8 reactions and 6 genes.

reaction | equation | compartment | EC | gene rule | PMID
Glycoaldehyde:CO2 ligase | Carbon dioxide + glycolaldehyde -> proton + 3-hydroxypyruvate | cytosol | 4.1.1.40 | g.1489.peg.924 | -
Glycerate Kinase | ATP + D-glycerate -> D-Glycerate 2-phosphate + ADP + proton | cytosol | 2.7.1.165, 2.7.1.31 | g.1489.peg.183 | -
Phosphoglycolate Phosphatase | 2-phosphonatoglycolate(3-) + Water -> glycolate + hydrogenphosphate | cytosol | 3.1.3.18 | g.1489.peg.2555 or g.1489.peg.1399 | -
Glycolate oxidase | glycolate + O2 -> glyoxylate + Hydrogen peroxide | cytosol | 1.1.3.15 | g.1489.peg.3000 | -
Glyoxylate Oxidase | glyoxylate + Water + Nicotinamide adenine dinucleotide -> 2 proton + Nicotinamide adenine dinucleotide - reduced + oxalate(2-) | cytosol | - | g.1489.peg.809 | -
Glycolate oxidase | glycolate + Ubiquinone-8 -> glyoxylate + Ubiquinol-8 | cytosol | 1.1.3.15 | g.1489.peg.3000 | -
Glycolate oxidase | glycolate + Menaquinone 8 -> glyoxylate + Menaquinol 8 | cytosol | 1.1.3.15 | g.1489.peg.3000 | -
Glycolate oxidase | 2-Demethylmenaquinone 8 + glycolate -> 2-Demethylmenaquinol 8 + glyoxylate | cytosol | 1.1.3.15 | g.1489.peg.3000 | -

Subsystem: Glyoxylate and dicarboxylate metabolism